Thiamine metabolism in Bifidobacterium adolescentis ATCC 15703
Subsystem of AGORA2 Bifidobacterium adolescentis ATCC 15703, a genome-scale metabolic model of Bifidobacterium adolescentis ATCC 15703, version 2.01. It holds 7 reactions and 9 genes.

1. Thiazole synthase
   1-deoxy-D-xylulose 5-phosphate + Iminoglycine + Thiocarboxy-[ThiS protein] ⇌ 2-[(2R,5Z)-2-Carboxy-4-methylthiazol-5(2H)-ylidene]ethyl phosphate + 2 H2O + H+ + [ThiS protein]  (cytosol)
   Genes: 367928.6.86.peg

2. hydroxyethylthiazole kinase, EC 2.7.1.50
   4-Methyl-5-(2-hydroxyethyl)-thiazole + ATP → 4-Methyl-5-(2-phosphoethyl)-thiazole + ADP + H+  (cytosol)
   Genes: 367928.17.peg.1234

3. thiamine-phosphate diphosphorylase, EC 2.5.1.3
   2-Methyl-4-amino-5-hydroxymethylpyrimidine diphosphate + 4-Methyl-5-(2-phosphoethyl)-thiazole + H+ → Diphosphate + Thiamin monophosphate  (cytosol)
   Genes: 367928.17.peg.1235

4. Thiamine-phosphate diphosphorylase
   2-Methyl-4-amino-5-hydroxymethylpyrimidine diphosphate + 4-Methyl-5-[2-(phosphonooxy)ethyl]-1,3-thiazole-2-carboxylate + 2 H+ ⇌ CO2 + Diphosphate + Thiamin monophosphate  (cytosol)
   Genes: 367928.6.1227_5.peg

5. phosphomethylpyrimidine kinase, EC 2.7.4.7
   4-Amino-2-methyl-5-phosphomethylpyrimidine + ATP → 2-Methyl-4-amino-5-hydroxymethylpyrimidine diphosphate + ADP  (cytosol)
   Genes: 367928.6.1228_18.peg

6. thiazole phosphate synthesis
   ATP + L-cysteine + 1-deoxy-D-xylulose 5-phosphate + L-tyrosine → 4-Hydroxy-benzyl alcohol + 4-Methyl-5-(2-phosphoethyl)-thiazole + L-alanine + AMP + CO2 + H2O + H+ + Diphosphate  (cytosol)
   Genes: 367928.17.peg.94 and 367928.17.peg.92 and 367928.17.peg.95

7. Thiamin Pyrophosphokinase (Ec 2.7.6.2)
   ATP + Thiamin → AMP + H+ + Thiamine diphosphate  (cytosol)
   Genes: 367928.17.peg.1164

Genes: 367928.6.86.peg, 367928.17.peg.1234, 367928.6.1228_18.peg, 367928.17.peg.94, 367928.17.peg.92, 367928.17.peg.95, 367928.17.peg.1164, 367928.17.peg.1235, 367928.6.1227_5.peg